Degradation of aromatic compounds - Erysipelothrix rhusiopathiae Fujisawa
KEGG pathway erh01220
Organism: Erysipelothrix rhusiopathiae Fujisawa (Prokaryotes > Bacteria > other Bacillota > Erysipelothrix)
Genes are placed on KEGG's reference pathway by orthology. The organism may not use every step.
Class: Pathway map

[Reactions]
  Catechol => 2-Hydroxymuconate semialdehyde. Catechol + Oxygen <=> 2-Hydroxymuconate semialdehyde (R00816, EC 1.13.11.2). Catalysed by catechol 2,3-dioxygenase: ERH_0031.
  Acetaldehyde => Acetyl-CoA. Acetaldehyde + CoA + NAD+ <=> Acetyl-CoA + NADH + H+ (R00228, EC 1.2.1.10). Catalysed by acetaldehyde dehydrogenase / alcohol dehydrogenase: ERH_1346.
  4-Methylcatechol => 2-Hydroxy-5-methyl-cis,cis-muconic semialdehyde. 4-Methylcatechol + Oxygen <=> 2-Hydroxy-5-methyl-cis,cis-muconic semialdehyde (R05295, EC 1.13.11.2). Catalysed by catechol 2,3-dioxygenase: ERH_0031.
  2,3-Dihydroxytoluene => 2-Hydroxy-6-keto-2,4-heptadienoate. 2,3-Dihydroxytoluene + Oxygen <=> 2-Hydroxy-6-keto-2,4-heptadienoate (R04089, EC 1.13.11.2). Catalysed by catechol 2,3-dioxygenase: ERH_0031.
  3-Vinylcatechol => 2-Hydroxy-6-oxoocta-2,4,7-trienoate. 3-Vinylcatechol + Oxygen <=> 2-Hydroxy-6-oxoocta-2,4,7-trienoate (R05404, EC 1.13.11.2). Catalysed by catechol 2,3-dioxygenase: ERH_0031.
  1-Hydroxymethylnaphthalene => 1-Naphthaldehyde. 1-Hydroxymethylnaphthalene + NAD+ <=> 1-Naphthaldehyde + NADH + H+ (R06917, EC 1.1.1.1). Catalysed by acetaldehyde dehydrogenase / alcohol dehydrogenase: ERH_1346.
  (2-Naphthyl)methanol => 2-Naphthaldehyde. (2-Naphthyl)methanol + NAD+ <=> 2-Naphthaldehyde + NADH + H+ (R06927, EC 1.1.1.1). Catalysed by acetaldehyde dehydrogenase / alcohol dehydrogenase: ERH_1346.
